One subsystem of BbovisT2Bo (maureencarey/paradigm), a genome-scale metabolic model of an organism or community that the file does not name: 3 reactions and 2 genes.
The model file names no subsystems; reactions are grouped by the subsystem or pathway that their identifiers have in BiGG, VMH, KEGG or MetaCyc, so a group may be only a fragment of its pathway.

- ATP + H2O + Selenomethionine -> Phosphate + Diphosphate + Se-Adenosylselenomethionine in the cytoplasm. Selenomethionine adenosyltransferase (EC 2.5.1.6), encoded by BBOV_III009750-t26_1-p1.
- H2O + Se-Adenosylselenohomocysteine -> Adenosine + H+ + Selenohomocysteine in the cytoplasm. Se-Adenosylselenohomocysteine hydrolase (EC 3.3.1.1), encoded by BBOV_I001740-t26_1-p1.
- 6 Reduced ferredoxin + Selenite -> 6 Oxidized ferredoxin + 3 H2O + 6 H+ + Selenide in the cytoplasm. Selenite:ferredoxin oxidoreductase, cytosol (EC 1.8.7.1), no gene assigned.

Subsystem: Selenoamino acid metabolism